One subsystem of Path2Models BMID000000140341, a genome-scale metabolic model of Yersinia pestis biovar Microtus str. 91001: 22 reactions and 19 genes.
The model assigns no subsystems; reactions are grouped by the KEGG pathway of their KEGG reaction, so a group may be only a fragment of its pathway. Arrows are two-way because the pipeline did not curate directions.

reaction | equation | compartment | EC | gene rule | PMID
protoheme IX farnesyltransferase | H2O + heme b + Farnesyl diphosphate <=> diphosphate(3-) + ferroheme o | intracellular | 2.5.1.- | YP_0763 | -
L-glutamate:tRNA(Glu) ligase (AMP-forming) | ATP + L-glutamate + tRNA(Glu) <=> diphosphate(3-) + AMP + L-glutamyl-tRNA(Glu) | intracellular | 6.1.1.17, 6.1.1.24 | YP_2609 | -
L-glutamate-semialdehyde: NADP+ oxidoreductase(L-glutamyl-tRNA(Glu)-forming) | H(+) + NADPH + L-glutamyl-tRNA(Glu) <=> (S)-4-amino-5-oxopentanoic acid zwitterion + NADP(+) + tRNA(Glu) | intracellular | 1.2.1.70 | YP_1864 | -
(S)-4-Amino-5-oxopentanoate 4,5-aminomutase | 5-aminolevulinate <=> (S)-4-amino-5-oxopentanoic acid zwitterion | intracellular | 5.4.3.8 | YP_0296 | -
protoheme ferro-lyase (protoporphyrin-forming) | 2 H(+) + heme b <=> Fe(2+) + Protoporphyrin | intracellular | 4.99.1.1 | YP_0813 | -
Fe(II):oxygen oxidoreductase | 4 H(+) + 4 Fe(2+) + dioxygen <=> 4 Fe(3+) + 2 H2O | intracellular | 1.16.3.1 | YP_1610 | -
S-Adenosyl-L-methionine:uroporphyrin-III C-methyltransferase | H(+) + 2 H(+) + siroheme <=> Fe(2+) + sirohydrochlorin | intracellular | 4.99.1.4 | YP_0160 | -
S-Adenosyl-L-methionine:uroporphyrin-III C-methyltransferase | H(+) + NADH(2-) + sirohydrochlorin <=> NAD(+) + dihydrosirohydrochlorin | intracellular | 1.3.1.76, 2.1.1.107 | YP_0160 | -
S-adenosyl-L-methionine:uroporphyrin-III C-methyltransferase | H(+) + 2 S-adenosyl-L-homocysteine + dihydrosirohydrochlorin <=> 2 S-adenosyl-L-methionine + uroporphyrinogen III(8-) | intracellular | 2.1.1.107 | YP_0160 or YP_3195 | -
coproporphyrinogen-III:S-adenosyl-L-methionine oxidoreductase(decarboxylating) | 2 CO(2) + 2 5'-deoxyadenosine + protoporphyrinogen(2-) + 2 L-methionine zwitterion <=> 2 S-adenosyl-L-methionine + coproporphyrinogen III(4-) | intracellular | 1.3.99.22 | YP_0022 or YP_3496 or YP_2655 | -
Coproporphyrinogen:oxygen oxidoreductase(decarboxylating) | 2 H(+) + dioxygen + coproporphyrinogen III(4-) <=> 2 CO(2) + 2 H2O + protoporphyrinogen(2-) | intracellular | 1.3.3.3 | YP_2655 or YP_0022 or YP_3496 | -
Uroporphyrinogen-III carboxy-lyase | 4 H(+) + uroporphyrinogen III(8-) <=> 4 CO(2) + coproporphyrinogen III(4-) | intracellular | 4.1.1.37 | YP_3097 | -
Uroporphyrinogen I carboxy-lyase | 4 H(+) + uroporphyrinogen I <=> 4 CO(2) + coproporphyrinogen I | intracellular | 4.1.1.37 | YP_3097 | -
protoporphyrinogen IX:menaquinone oxidoreductase | Protoporphyrin + 3 Menaquinol <=> protoporphyrinogen(2-) + 3 Menaquinone | intracellular | 1.3.5.3 | YP_3286 | -
protoporphyrinogen-IX:oxygen oxidoreductase | 3 hydrogen peroxide + Protoporphyrin <=> protoporphyrinogen(2-) + 3 dioxygen | intracellular | 1.3.3.4 | YP_3286 | -
Hydroxymethylbilane hydro-lyase(cyclizing) | H2O + uroporphyrinogen III(8-) <=> preuroporphyrinogen(8-) | intracellular | 4.2.1.75 | YP_3196 | -
porphobilinogen:(4-[2-carboxyethyl]-3-[carboxymethyl]pyrrol-2-yl)methyltransferase (hydrolysing) | H2O + 4 porphobilinogen(1-) <=> 4 NH4(+) + preuroporphyrinogen(8-) | intracellular | 2.5.1.61, 4.2.1.24, 4.3.1.8 | YP_3197 | -
NADH:cob(III)alamine oxidoreductase | H(+) + 2 H2O + NAD(+) + 2 cob(II)alamin <=> 2 H(+) + NADH(2-) + 2 hydroxocobalamin | intracellular | 1.16.1.3 | YP_3280 | -
5-aminolevulinate hydro-lyase (adding 5-aminolevulinate and cyclizing; porphobilinogen-forming) | H(+) + 2 H2O + porphobilinogen(1-) <=> 2 5-aminolevulinate | intracellular | 4.2.1.24 | YP_3277 | -
hydrogenobyrinic-acid-a,c-diamide:cobalt cobalt-ligase (ADP-forming) | H2O + ATP + Co(2+) + hydrogenobyrinate a,c-diamide <=> 3 H(+) + ADP + phosphate + cob(II)yrinic acid a,c diamide(4-) | intracellular | 6.6.1.2 | YP_pMT076 | -
ATP:cob(I)yrinic acid-a,c-diamide Cobeta-adenosyltransferase | H(+) + ATP + Cob(I)yrinate a,c diamide <=> adenosylcob(III)yrinate a,c-diamide + triphosphate(4-) | intracellular | 2.5.1.17 | YP_2011 | -
ATP:cobinamide Cobeta-adenosyltransferase | H(+) + cob(I)inamide + ATP <=> triphosphate(4-) + adenosylcobinamide | intracellular | 2.5.1.17 | YP_2011 | -

Genes: YP_0022, YP_3496, YP_2655, YP_3280, YP_0763, YP_0813, YP_1610, YP_3097, YP_3196, YP_0160, YP_3195, YP_3197, YP_3277, YP_0296, YP_1864, YP_2609, YP_pMT076, YP_2011, YP_3286

Subsystem: Porphyrin and chlorophyll metabolism